# Cardiolipin Biosynthesis CL(14:0/18:1(9Z)/20:5(5Z,8Z,11Z,14Z,17Z)/18:4(6Z,9Z,12Z,15Z)) (SMP0220984)

Organism: Homo sapiens
Category: Metabolite Pathway / Metabolic

## Summary
Cardiolipin (CL) is an important component of the inner mitochondrial membrane where it constitutes about 20% of the total lipid composition. It is essential for the optimal function of numerous enzymes that are involved in mitochondrial energy metabolism (Wikipedia). Cardiolipin biosynthesis occurs mainly in the mitochondria, but there also exists an alternative synthesis route for CDP-diacylglycerol that takes place in the endoplasmic reticulum. This second route may supplement this pathway. All membrane-localized enzymes are coloured dark green in the image. First, dihydroxyacetone phosphate (or glycerone phosphate) from glycolysis is used by the cytosolic enzyme glycerol-3-phosphate dehydrogenase [NAD(+)] to synthesize sn-glycerol 3-phosphate. Second, the mitochondrial outer membrane enzyme glycerol-3-phosphate acyltransferase esterifies an acyl-group to the sn-1 position of sn-glycerol 3-phosphate to form 1-acyl-sn-glycerol 3-phosphate (lysophosphatidic acid or LPA). Third, the enzyme 1-acyl-sn-glycerol-3-phosphate acyltransferase converts LPA into phosphatidic acid (PA or 1,2-diacyl-sn-glycerol 3-phosphate) by esterifying an acyl-group to the sn-2 position of the glycerol backbone. PA is then transferred to the inner mitochondrial membrane to continue cardiolipin synthesis. Fourth, magnesium-dependent phosphatidate cytidylyltransferase catalyzes the conversion of PA into CDP-diacylglycerol. Fifth, CDP-diacylglycerol--glycerol-3-phosphate 3-phosphatidyltransferase synthesizes phosphatidylglycerophosphate (PGP). Sixth, phosphatidylglycerophosphatase and protein-tyrosine phosphatase dephosphorylates PGP to form phosphatidylglycerol (PG). Last, cardiolipin synthase catalyzes the synthesis of cardiolipin by transferring a phosphatidyl group from a second CDP-diacylglycerol to PG. It requires a divalent metal cation cofactor.

## Reactions among these elements
1. Dihydroxyacetone phosphate + NADH => Glycerol 3-phosphate + NAD; enzyme: Glycerol-3-phosphate dehydrogenase [NAD(+)], cytoplasmic (GPD1)
2. CDP-DG(14:0/18:1(9Z)) + Glycerol 3-phosphate => PGP(14:0/18:1(9Z)) + Cytidine monophosphate; enzyme: CDP-diacylglycerol--glycerol-3-phosphate 3-phosphatidyltransferase, mitochondrial
3. Tetradecanoyl-CoA  + Glycerol 3-phosphate => Coenzyme A + LysoPA(14:0/0:0); enzyme: Glycerol-3-phosphate acyltransferase (GPAM), glycerol-3-phosphate acyltransferase
4. LysoPA(14:0/0:0) + Oleoyl-CoA => Coenzyme A + PA(14:0/18:1(9Z)); enzyme: 1-Acyl-sn-glycerol-3-phosphate acyltransferase epsilon

## Proteins
Glycerol-3-phosphate dehydrogenase [NAD(+)], cytoplasmic (GPD1, P21695); 1-Acyl-sn-glycerol-3-phosphate acyltransferase epsilon (AGPAT5, Q9NUQ2); Phosphatidate cytidylyltransferase 2 (CDS2, O95674); CDP-diacylglycerol--glycerol-3-phosphate 3-phosphatidyltransferase, mitochondrial (PGS1, Q32NB8); Phosphatidylglycerophosphatase and protein-tyrosine phosphatase 1 (PTPMT1, Q8WUK0); Cardiolipin synthase (CRLS1, Q9UJA2); Glycerol-3-phosphate acyltransferase

## Genes in the diagram
GPAM

## Metabolites
CDP-DG(14:0/18:1(9Z)); Coenzyme A; Cytidine monophosphate; Cytidine triphosphate; Dihydroxyacetone phosphate; Glycerol 3-phosphate; Hydrogen Ion; LysoPA(14:0/0:0); NAD; NADH; Oleoyl-CoA; PA(14:0/18:1(9Z)); PG(16:0/16:0); PGP(14:0/18:1(9Z)); Phosphate; Pyrophosphate; Tetradecanoyl-CoA ; Water

## References
PMID 16678169, PMID 21173190, PMID 22409430, PMID 16460752, PMID 24549054, PMID 7772607, PMID 14702039, PMID 17974005